Lactobacillus ruminis DPC 6832 (Tjmoutinho/Lactobacillus): Glycolysis / Gluconeogenesis
Organism: Ligilactobacillus ruminis DPC 6832
19 reactions and 25 genes.
The model file names no subsystems; reactions are grouped by the subsystem or pathway that their identifiers have in BiGG, VMH, KEGG or MetaCyc, so a group may be only a fragment of its pathway.

- ATP + Oxaloacetate => ADP + CO2 + Phosphoenolpyruvate in the cytosol. ATP:oxaloacetate carboxy-lyase (transphosphorylating;phosphoenolpyruvate-forming) (EC 4.1.1.49), encoded by 1402208_._3_._peg_._315.
- Oxaloacetate + ITP <=> CO2 + Phosphoenolpyruvate + IDP in the cytosol. ITP:oxaloacetate carboxy-lyase (adding ITP; phosphoenolpyruvate-forming) (EC 4.1.1.32), encoded by 1402208_._3_._peg_._69.
- ATP + Pyruvate <=> ADP + Phosphoenolpyruvate + H+ in the cytosol. ATP:pyruvate 2-O-phosphotransferase (EC 2.7.1.40), encoded by 1402208_._3_._peg_._1596.
- 2-Phospho-D-glycerate <=> H2O + Phosphoenolpyruvate in the cytosol. 2-phospho-D-glycerate hydro-lyase (phosphoenolpyruvate-forming) (EC 4.2.1.11), encoded by 1402208_._3_._peg_._1076.
- H2O + Salicin-6P => beta-D-Glucose 6-phosphate + Saligenin in the cytosol. Salicin 6-phosphate glucohydrolase (EC 3.2.1.86), encoded by (1402208_._3_._peg_._1418 or 1402208_._3_._peg_._268 or 1402208_._3_._peg_._274) or (1402208_._3_._peg_._1418 or 1402208_._3_._peg_._268 or 1402208_._3_._peg_._274).
- beta-D-Glucose 6-phosphate <=> D-fructose-6-phosphate in the cytosol. beta-D-Glucose 6-phosphate ketol-isomerase (EC 5.3.1.9), encoded by 1402208_._3_._peg_._973.
- ATP + beta-D-Glucose <=> ADP + H+ + beta-D-Glucose 6-phosphate in the cytosol. ATP:beta-D-glucose 6-phosphotransferase (EC 2.7.1.1, 2.7.1.2), encoded by 1402208_._3_._peg_._82.
- D-glucose-6-phosphate <=> beta-D-Glucose 6-phosphate in the cytosol. alpha-D-Glucose 6-phosphate ketol-isomerase (EC 5.1.3.15, 5.3.1.9), encoded by 1402208_._3_._peg_._973.
- NAD + Phosphate + Glyceraldehyde3-phosphate <=> NADH + H+ + 1,3-Bisphospho-D-glycerate in the cytosol. D-Glyceraldehyde-3-phosphate:NAD+ oxidoreductase(phosphorylating) (EC 1.2.1.12, 1.2.1.59), encoded by 1402208_._3_._peg_._1079.
- ATP + 3-Phosphoglycerate <=> ADP + 1,3-Bisphospho-D-glycerate in the cytosol. ATP:3-phospho-D-glycerate 1-phosphotransferase (EC 2.7.2.3), encoded by 1402208_._3_._peg_._1078.
- H+ + 1,3-Bisphospho-D-glycerate <=> DPG in the cytosol. 3-phospho-D-glycerate 1,2-phosphomutase (EC 5.4.2.1, 5.4.2.4), encoded by 1402208_._3_._peg_._1092.
- Oxaloacetate + GTP => CO2 + GDP + Phosphoenolpyruvate in the cytosol. GTP:oxaloacetate carboxy-lyase (adding GTP;phosphoenolpyruvate-forming) (EC 4.1.1.32), encoded by 1402208_._3_._peg_._69.
- NAD + L-Lactate <=> NADH + Pyruvate + H+ in the cytosol. (S)-Lactate:NAD+ oxidoreductase (EC 1.1.1.27), encoded by (1402208_._3_._peg_._1750 or 1402208_._3_._peg_._805) or (1402208_._3_._peg_._1750 or 1402208_._3_._peg_._805).
- Glyceraldehyde3-phosphate <=> Glycerone-phosphate in the cytosol. D-glyceraldehyde-3-phosphate aldose-ketose-isomerase (EC 5.3.1.1), encoded by 1402208_._3_._peg_._1077.
- H2O + Arbutin-6P => Quinol + beta-D-Glucose 6-phosphate in the cytosol. Arbutin 6-phosphate glucohydrolase (EC 3.2.1.86), encoded by (1402208_._3_._peg_._1418 or 1402208_._3_._peg_._268 or 1402208_._3_._peg_._274) or (1402208_._3_._peg_._1418 or 1402208_._3_._peg_._268 or 1402208_._3_._peg_._274).
- 2-Phospho-D-glycerate <=> 3-Phosphoglycerate in the cytosol. 2-Phospho-D-glycerate 2,3-phosphomutase (EC 5.4.2.1, 5.4.2.11, 5.4.2.12), encoded by 1402208_._3_._peg_._1638 or 1402208_._3_._peg_._1691 or 1402208_._3_._peg_._1798 or 1402208_._3_._peg_._495 or 1402208_._3_._peg_._755.
- NAD + Ethanol <=> NADH + H+ + Acetaldehyde in the cytosol. Ethanol:NAD+ oxidoreductase (EC 1.1.1.1, 1.1.1.71), encoded by (1402208_._3_._peg_._1360 or 1402208_._3_._peg_._1621 or 1402208_._3_._peg_._196) or (1402208_._3_._peg_._1360 or 1402208_._3_._peg_._1621 or 1402208_._3_._peg_._196).
- Glucose-1-phosphate <=> D-glucose-6-phosphate in the cytosol. alpha-D-Glucose 1-phosphate 1,6-phosphomutase (EC 5.4.2.2, 5.4.2.5), encoded by 1402208_._3_._peg_._896.
- D-Glucose <=> beta-D-Glucose in the cytosol. D-glucose 1-epimerase (EC 5.1.3.3), encoded by 1402208_._3_._peg_._499.

Genes: 1402208_._3_._peg_._315, 1402208_._3_._peg_._69, 1402208_._3_._peg_._1596, 1402208_._3_._peg_._1418, 1402208_._3_._peg_._268, 1402208_._3_._peg_._274, 1402208_._3_._peg_._1079, 1402208_._3_._peg_._973, 1402208_._3_._peg_._1750, 1402208_._3_._peg_._805, 1402208_._3_._peg_._1077, 1402208_._3_._peg_._82, 1402208_._3_._peg_._1078, 1402208_._3_._peg_._1638, 1402208_._3_._peg_._1691, 1402208_._3_._peg_._1798, 1402208_._3_._peg_._495, 1402208_._3_._peg_._755, 1402208_._3_._peg_._1360, 1402208_._3_._peg_._1621, 1402208_._3_._peg_._196, 1402208_._3_._peg_._1076, 1402208_._3_._peg_._1092, 1402208_._3_._peg_._896, 1402208_._3_._peg_._499